# Protein processing in endoplasmic reticulum - Microbacterium sp. CGR1
KEGG pathway mim04141
Organism: Microbacterium sp. CGR1 (Prokaryotes > Bacteria > Actinomycetota > Microbacterium)
Projected from a reference pathway through KEGG orthologs, so not all of it need apply to this organism.
Class: Genetic Information Processing > Folding, sorting and degradation

Genes
- AKG07_08335: molecular chaperone Hsp90 [K04079]
- AKG07_10085: heat-shock protein Hsp20 [K13993]
